SRR9275525.asm1 (Gibbons-Lab/2021_microbiome_course_data): Sulfur metabolism
Organism: an organism or community that the file does not name
4 reactions.
The model file names no subsystems; reactions are grouped by the subsystem or pathway that their identifiers have in BiGG, VMH, KEGG or MetaCyc, so a group may be only a fragment of its pathway.

- Reduced FMN + O2 + Taurine → Aminoacetaldehyde + FMN C17H19N4O9P + H2O + H+ + Sulfite in the cytosol. FMNH2 dependent monooxygenase, no gene assigned.
- Aminoacetaldehyde + H2O + NAD+ ⇌ Glycine + 2 H+ + NADH in the cytosol. Aminoacetaldehyde oxidation, no gene assigned.
- Methanethiol + 3 H2O + 3 NADP+ ⇌ 4 H+ + Methanesulfonate + 3 NADPH in the cytosol. Metanesulfonate reductase  NADPH2 (EC 1.8.2.2), no gene assigned.
- 2 H+ + Adenosine 3',5'-bisphosphate + Sulfate ⇌ H2O + 3'-Phosphoadenylyl sulfate in the cytosol. PAPSSH (EC 3.6.2.2), no gene assigned.